One subsystem of SRR9205666.asm1 (Gibbons-Lab/2021_microbiome_course_data), a genome-scale metabolic model of an organism or community that the file does not name: 20 reactions and 7 genes.
The model file names no subsystems; reactions are grouped by the subsystem or pathway that their identifiers have in BiGG, VMH, KEGG or MetaCyc, so a group may be only a fragment of its pathway.

- N-Carbamoyl-beta-alanine + H2O + 2 H+ -> Beta-Alanine + CO2 + Ammonium in the cytosol. Beta-ureidopropionase (EC 3.5.1.6), encoded by k141_102_64.
- DATP + Uridine -> DADP + H+ + UMP in the cytosol. DATP:uridine 5'-phosphotransferase (EC 2.7.1.48), encoded by k141_67_39.
- DCMP + H2O + H+ -> DUMP + Ammonium in the cytosol. DCMP deaminase (EC 3.5.4.12), encoded by k141_59_79 or k141_91_241.
- DGTP + Uridine -> DGDP + H+ + UMP in the cytosol. DGTP:uridine 5'-phosphotransferase (EC 2.7.1.48), encoded by k141_67_39.
- DTTP + Uridine -> DTDP + H+ + UMP in the cytosol. DTTP:uridine 5'-phosphotransferase (EC 2.7.1.48), encoded by k141_67_39.
- Cytosine + Alpha-D-Ribose 1-phosphate <-> Cytidine + Phosphate in the cytosol. Pyrimidine-nucleoside phosphorylase (cytosine) (EC 2.4.2.2), no gene assigned.
- Cytidine + DATP -> CMP + DADP + H+ in the cytosol. DATP:cytidine 5'-phosphotransferase (EC 2.7.1.48), encoded by k141_67_39.
- Cytidine + DCTP -> CMP + DCDP + H+ in the cytosol. DCTP:cytidine 5'-phosphotransferase (EC 2.7.1.48), encoded by k141_67_39.
- Cytidine + DGTP -> CMP + DGDP + H+ in the cytosol. DGTP:cytidine 5'-phosphotransferase (EC 2.7.1.48), encoded by k141_67_39.
- Cytidine + DTTP -> CMP + DTDP + H+ in the cytosol. DTTP:cytidine 5'-phosphotransferase (EC 2.7.1.48), encoded by k141_67_39.
- Cytidine + DUTP <-> CMP + DUDP + H+ in the cytosol. DUTP:cytidine 5'-phosphotransferase (EC 2.7.1.48), encoded by k141_67_39.
- Cytidine + ITP -> CMP + H+ + IDP in the cytosol. ITP:cytidine 5'-phosphotransferase (EC 2.7.1.48), encoded by k141_37_41 or k141_67_39.
- H+ + IDP + Phosphoenolpyruvate -> ITP + Pyruvate in the cytosol. Pyruvate kinase(5) (EC 2.7.1.40), encoded by k141_83_128.
- ITP + Uridine -> H+ + IDP + UMP in the cytosol. Uridine kinase (ITP:Uridine) (EC 2.7.1.48), encoded by k141_37_41 or k141_67_39.
- Cytidine + UTP -> CMP + H+ + UDP in the cytosol. UTP:cytidine 5'-phosphotransferase (EC 2.7.1.48), encoded by k141_67_39.
- CTP + Reduced FMN -> DCTP + FMN C17H19N4O9P + H2O in the cytosol. RNTR3_2, encoded by k141_50_38.
- DCTP + Uridine -> DCDP + H+ + UMP in the cytosol. DCTP:uridine 5'-phosphotransferase (EC 2.7.1.48), encoded by k141_67_39.
- Reduced FMN + UTP -> DUTP + FMN C17H19N4O9P + H2O in the cytosol. RNTR4_2, encoded by k141_50_38.
- DUTP + Uridine -> DUDP + H+ + UMP in the cytosol. DUTP:uridine 5'-phosphotransferase (EC 2.7.1.48), encoded by k141_67_39.
- Uridine + UTP -> H+ + UDP + UMP in the cytosol. UTP:uridine 5'-phosphotransferase (EC 2.7.1.48), encoded by k141_67_39.

Genes: k141_102_64, k141_67_39, k141_59_79, k141_91_241, k141_37_41, k141_83_128, k141_50_38

Subsystem: Pyrimidine metabolism